485.9947 (emmamglass/PATHGENN): Biotin metabolism
Organism: Neisseria gonorrhoeae
7 reactions and 9 genes.
The model file names no subsystems; reactions are grouped by the subsystem or pathway that their identifiers have in BiGG, VMH, KEGG or MetaCyc, so a group may be only a fragment of its pathway.
Identifiers like ngo:NGO1482 are KEGG genes, often of other species, which seem to stand in for this genome's matching genes.

1. Pimelyl-[Acyl-Carrier Protein] Methyl Ester Hydrolase, EC 3.1.1.85
   O-[S-(6-methoxycarbonylhexanoyl)pantetheine-4'-phosphoryl]-L-serine(1-) residue + H2O ⇌ 7-Hydroxy-7-oxoheptanoyl-[acyl-carrier protein] + Methanol  (cytosol)
   Genes: ngo:NGO1482 or ngk:NGK_2124

2. 6-Carboxyhexanoyl-Coa:L-Alanine C-Carboxyhexanoyltransferase (Decarboxylating), EC 2.3.1.47
   Pimeloyl-CoA + L-Alanine + H+ ⇌ 8-Amino-7-oxononanoate + CoA + CO2  (cytosol)
   Genes: ngk:NGK_1753

3. 7,8-diaminonanoate transaminase, EC 2.6.1.62
   8-Amino-7-oxononanoate + S-Adenosyl-L-methionine ⇌ 7-8-Diaminononanoate + S-Adenosyl-4-methylthio-2-oxobutanoate  (cytosol)
   Genes: ngo:NGO0308

4. 7,8-Diaminononanoate:carbon-dioxide cyclo-ligase, EC 6.3.3.3
   ATP + CO2 + 7-8-Diaminononanoate → Dethiobiotin + ADP + Phosphate + 3 H+  (cytosol)
   Genes: ngo:NGO0309 or sgl:SG1466

5. S-Adenosyl-L-Methionine:Malonyl-Coa O-Methyltransferase, EC 2.1.1.197
   S-Adenosyl-L-methionine + Malonyl-CoA ⇌ Malonyl-CoA methyl ester + S-Adenosyl-homocysteine  (cytosol)
   Genes: ngo:NGO1481 or ngk:NGK_2123

6. Biotin:CoA ligase (AMP-forming), EC 6.2.1.11, 6.3.4.10, 6.3.4.11
   BIOT + ATP → Biotinyl-5-AMP + PPi  (cytosol)
   Genes: ngk:NGK_2238

7. Biotinyl-5'-AMP:apo-[carboxylase] ligase (AMP-forming), EC 6.3.4.10, 6.3.4.11, 6.3.4.15
   Apo-[carboxylase] + Biotinyl-5-AMP ⇌ Holo-[carboxylase] + AMP + 2 H+  (cytosol)
   Genes: ngk:NGK_2238

Genes: ngo:NGO1482, ngk:NGK_2124, ngo:NGO0308, ngk:NGK_1753, ngo:NGO0309, sgl:SG1466, ngo:NGO1481, ngk:NGK_2123, ngk:NGK_2238